Pathway: Sulfur metabolism - Vibrio sp. dhg
KEGG pathway vid00920
Organism: Vibrio sp. dhg (Prokaryotes > Bacteria > other Gammaproteobacteria > Vibrio)
Derived from the reference map by orthology, which does not show that the pathway is active here.
Only part of this genome's gene assignments is listed here.
Class: Metabolism > Energy metabolism

Assimilatory sulfate reduction, sulfate => H2S (module M00176, complete in this genome):
1. Sulfate <=> Adenylyl sulfate. ATP + Sulfate <=> Diphosphate + Adenylyl sulfate (R00529, EC 2.7.7.4). Catalysed by sulfate adenylyltransferase subunit 1: DBX26_00855, DBX26_01335; sulfate adenylyltransferase subunit 2: DBX26_00830, DBX26_01330.
2. Adenylyl sulfate => 3'-Phosphoadenylyl sulfate. ATP + Adenylyl sulfate <=> ADP + 3'-Phosphoadenylyl sulfate (R00509, EC 2.7.1.25). Catalysed by adenylylsulfate kinase: cysC (DBX26_00840), cysC (DBX26_01345).
3. 3'-Phosphoadenylyl sulfate => Sulfite. Thioredoxin + 3'-Phosphoadenylyl sulfate <=> Thioredoxin disulfide + Sulfite + Adenosine 3',5'-bisphosphate (R02021, EC 1.8.4.8). Catalysed by phosphoadenosine phosphosulfate reductase: DBX26_13580.
4. Sulfite <=> Hydrogen sulfide. Hydrogen sulfide + 3 NADP+ + 3 H2O <=> Sulfite + 3 NADPH + 3 H+ (R00858, EC 1.8.1.2). Catalysed by sulfite reductase (NADPH) flavoprotein alpha-component: DBX26_13590; sulfite reductase (NADPH) hemoprotein beta-component: DBX26_13585.

Cysteine biosynthesis, serine => cysteine (module M00021, complete in this genome):
1. L-Serine => O-Acetyl-L-serine. L-Serine + Acetyl-CoA <=> O-Acetyl-L-serine + CoA (R00586, EC 2.3.1.30). Catalysed by serine O-acetyltransferase: DBX26_00955, DBX26_14140.
2. O-Acetyl-L-serine + Hydrogen sulfide => L-Cysteine. O-Acetyl-L-serine + Hydrogen sulfide <=> L-Cysteine + Acetate (R00897, EC 2.5.1.47). Catalysed by cysteine synthase: cysK (DBX26_03865), DBX26_04605.

Further reactions:
3-(Methylthio)propanoate => 3-(Methylthio)propanoyl-CoA. ATP + 3-(Methylthio)propanoate + CoA <=> AMP + Diphosphate + 3-(Methylthio)propanoyl-CoA (R10820, EC 6.2.1.44). Catalysed by 3-(methylthio)propionyl---CoA ligase: DBX26_19840.
Thiosulfate => Tetrathionate. 2 Thiosulfate + 2 Ferricytochrome c <=> Tetrathionate + 2 Ferrocytochrome c (R00029, EC 1.8.2.2). Catalysed by thiosulfate dehydrogenase: DBX26_09375.
3'-Phosphoadenylyl sulfate => Adenylyl sulfate. 3'-Phosphoadenylyl sulfate + H2O <=> Adenylyl sulfate + Orthophosphate (R00508, EC 3.1.3.7). Catalysed by 3'(2'), 5'-bisphosphate nucleotidase: cysQ (DBX26_00470).
O-Succinyl-L-homoserine + Hydrogen sulfide => Succinate + L-Homocysteine. O-Succinyl-L-homoserine + Hydrogen sulfide <=> L-Homocysteine + Succinate (R01288, EC 2.5.1.48). Catalysed by cystathionine gamma-synthase: metB (DBX26_13780).
Hydrogen sulfide => Polysulfide. n Hydrogen sulfide + n Quinone <=> Polysulfide + n Hydroquinone (R10152, EC 1.8.5.4). Catalysed by sulfide:quinone oxidoreductase: DBX26_11585.
Thiosulfate => Sulfite. Thiosulfate + Cyanide ion <=> Sulfite + Thiocyanate (R01931, EC 2.8.1.1). Catalysed by thiosulfate/3-mercaptopyruvate sulfurtransferase: DBX26_19115; thiosulfate sulfurtransferase: DBX26_14745.
Tetrathionate => Thiosulfate. Tetrathionate + 2 e- <=> 2 Thiosulfate (R10150). Catalysed by tetrathionate reductase subunit A: DBX26_09365; tetrathionate reductase subunit B: DBX26_09355; tetrathionate reductase subunit C: DBX26_09360.
L-Homoserine => O-Succinyl-L-homoserine. Succinyl-CoA + L-Homoserine <=> CoA + O-Succinyl-L-homoserine (R01777, EC 2.3.1.46). Catalysed by homoserine O-succinyltransferase/O-acetyltransferase: DBX26_08205.

Other genes on the map:
DBX26_21290: nitrate ABC transporter ATP-binding protein [K10831; EC 7.6.2.7]
tauA (DBX26_21285): (GenBank) taurine ABC transporter substrate-binding protein [K15551]
DBX26_21295: taurine ABC transporter permease [K15552]

Modules complete in this genome:
Cysteine biosynthesis, serine => cysteine (M00021)
Assimilatory sulfate reduction, sulfate => H2S (M00176)
